Anthocyanin biosynthesis in Lactobacillus sp. UBA5813
Subsystem of Lactobacillus sp. UBA5813 (Tjmoutinho/Lactobacillus), a genome-scale metabolic model of Lactobacillus sp. UBA5813. It holds 6 reactions and 1 gene.
The model file names no subsystems; reactions are grouped by the subsystem or pathway that their identifiers have in BiGG, VMH, KEGG or MetaCyc, so a group may be only a fragment of its pathway.

1. hydroxycinnamoyl-CoA:anthocyanidin 3,5-diglucoside 5-O-glucoside-6'''-O-hydroxycinnamoyltransferase (rxn07670_c), EC 2.3.1.153
   4-Coumaroyl-CoA + Pelargonin <-> CoA + Pelargonidin 3-O-beta-D-glucoside 5-O-(6-coumaroyl-beta-D-glucoside)  (cytosol)
   Genes: 1946729_._3_._peg_._512

2. hydroxycinnamoyl-CoA:anthocyanidin 3,5-diglucoside 5-O-glucoside-6'''-O-hydroxycinnamoyltransferase (rxn07721_c), EC 2.3.1.153
   Caffeoyl-CoA + Cyanin <-> CoA + Cyanidin 3-glucoside 5-caffeoylglucoside  (cytosol)
   Genes: 1946729_._3_._peg_._512

3. hydroxycinnamoyl-CoA:anthocyanidin 3,5-diglucoside 5-O-glucoside-6'''-O-hydroxycinnamoyltransferase (rxn07734_c), EC 2.3.1.153
   Caffeoyl-CoA + Delphin <-> CoA + Delphinidin 3-glucoside 5-caffoyl-glucoside  (cytosol)
   Genes: 1946729_._3_._peg_._512

4. hydroxycinnamoyl-CoA:anthocyanidin 3,5-diglucoside 5-O-glucoside-6'''-O-hydroxycinnamoyltransferase (rxn07673_c), EC 2.3.1.153
   4-Coumaroyl-CoA + Delphin <-> CoA + Delphinidin 3-O-beta-D-glucoside 5-O-(6-coumaroyl-beta-D-glucoside)  (cytosol)
   Genes: 1946729_._3_._peg_._512

5. hydroxycinnamoyl-CoA:anthocyanidin 3,5-diglucoside 5-O-glucoside-6'''-O-hydroxycinnamoyltransferase (rxn07720_c), EC 2.3.1.153
   Caffeoyl-CoA + Pelargonin <-> CoA + Pelargonidin 3-glucoside 5-caffeoylglucoside  (cytosol)
   Genes: 1946729_._3_._peg_._512

6. hydroxycinnamoyl-CoA:anthocyanidin 3,5-diglucoside 5-O-glucoside-6'''-O-hydroxycinnamoyltransferase (rxn07672_c), EC 2.3.1.153
   4-Coumaroyl-CoA + Cyanin <-> CoA + Cyanidin 3-O-beta-D-glucoside 5-O-(6-coumaroyl-beta-D-glucoside)  (cytosol)
   Genes: 1946729_._3_._peg_._512